Fatty acid biosynthesis in Solidesulfovibrio magneticus RS-1
Subsystem of KBase model GCF_000010665.1, a genome-scale metabolic model of Solidesulfovibrio magneticus RS-1. It holds 29 reactions and 10 genes.
The model file names no subsystems; reactions are grouped by the subsystem or pathway that their identifiers have in BiGG, VMH, KEGG or MetaCyc, so a group may be only a fragment of its pathway.

reaction | equation | compartment | EC | gene rule | PMID
biotin-carboxyl-carrier-protein:carbon-dioxide ligase (ADP-forming) | ATP + H2CO3 + Holo-[carboxylase] <-> ADP + Phosphate + H+ + Carboxybiotin-carboxyl-carrier protein | cytosol | 6.3.4.14 | DMR_RS05825 | -
Dodecanoyl-[acyl-carrier protein]:malonyl-CoA C-acyltransferase(decarboxylating, oxoacyl- and enoyl-reducing) | NADH + 2 H+ + (2E)-Dodecenoyl-[acp] -> NAD + Dodecanoyl-ACP | cytosol | 1.3.1.9, 2.3.1.86 | DMR_RS12600 | -
dodecanoyl-[acyl-carrier-protein]:malonyl-[acyl-carrier-protein] C-acyltransferase (decarboxylating) | Dodecanoyl-ACP + Malonyl-acyl-carrierprotein- -> CO2 + 3-oxotetradecanoyl-acp + ACP | cytosol | 2.3.1.179, 2.3.1.180, 2.3.1.41 | DMR_RS18805 and DMR_RS18790 | -
(3R)-3-Hydroxytetradecanoyl-[acyl-carrier-protein]:NADP+ oxidoreductase | NADP + HMA <-> NADPH + 3-oxotetradecanoyl-acp | cytosol | 1.1.1.100, 2.3.1.85, 2.3.1.86 | DMR_RS17740 and DMR_RS18795 | -
[Acyl-carrier-protein] acetyltransferase | CoA + H+ + hexadecanoyl-acp <-> Palmitoyl-CoA + ACP | cytosol | - | DMR_RS11120 | -
Malonyl-CoA:[acyl-carrier-protein] S-malonyltransferase | H+ + Malonyl-CoA + ACP <-> CoA + Malonyl-acyl-carrierprotein- | cytosol | 2.3.1.39, 2.3.1.85, 2.3.1.86 | DMR_RS11120 | -
butyryl-[acyl-carrier protein]:malonyl-[acyl-carrier-protein] C-acyltransferase (decarboxylating) | Butyryl-ACP + Malonyl-acyl-carrierprotein- -> CO2 + 3-Oxohexanoyl-[acp] + ACP | cytosol | 2.3.1.179, 2.3.1.180, 2.3.1.41 | DMR_RS18805 and DMR_RS18790 | -
(3R)-3-Hydroxyhexanoyl-[acyl-carrier-protein]:NADP+ oxidoreductase | NADP + D-3-Hydroxyhexanoyl-[acp] <-> NADPH + 3-Oxohexanoyl-[acp] | cytosol | 1.1.1.100, 2.3.1.85, 2.3.1.86 | DMR_RS17740 and DMR_RS18795 | -
acetyl-CoA:[acyl-carrier-protein] S-acetyltransferase | Acetyl-CoA + ACP <-> CoA + Acetyl-ACP | cytosol | 2.3.1.179, 2.3.1.180, 2.3.1.38 | DMR_RS18805 and DMR_RS18790 | -
Acyl-[acyl-carrier-protein]:malonyl-[acyl-carrier-protein] C-acyltransferase (decarboxylating) | Malonyl-acyl-carrierprotein- + Acetyl-ACP -> CO2 + Acetoacetyl-ACP + ACP | cytosol | 2.3.1.179, 2.3.1.180, 2.3.1.41 | DMR_RS18805 and DMR_RS18790 | -
(3R)-3-Hydroxybutanoyl-[acyl-carrier protein]:NADP+ oxidoreductase | NADP + (R)-3-Hydroxybutanoyl-[acyl-carrier protein] <-> NADPH + Acetoacetyl-ACP | cytosol | 1.1.1.100, 2.3.1.85, 2.3.1.86 | DMR_RS17740 and DMR_RS18795 | -
fatty-acyl-ACP synthase (n-C14:0ACP), mitochondrial | H2O + 2 NADP + CO2 + Myristoyl-ACP + ACP -> 2 NADPH + 2 H+ + Dodecanoyl-ACP + Malonyl-acyl-carrierprotein- | cytosol | - | - | -
hexanoyl-[acyl-carrier protein]:malonyl-[acyl-carrier-protein] C-acyltransferase (decarboxylating) | H+ + Hexanoyl-ACP + Malonyl-acyl-carrierprotein- -> CO2 + 3-oxooctanoyl-acp + ACP | cytosol | 2.3.1.179, 2.3.1.180, 2.3.1.41 | DMR_RS18805 and DMR_RS18790 | -
(3R)-3-Hydroxyoctanoyl-[acyl-carrier-protein]:NADP+ oxidoreductase | NADP + (R)-3-Hydroxyoctanoyl-[acyl-carrier protein] <-> NADPH + H+ + 3-oxooctanoyl-acp | cytosol | 1.1.1.100, 2.3.1.85, 2.3.1.86 | DMR_RS17740 and DMR_RS18795 | -
Decanoyl-[acyl-carrier protein]:malonyl-[acyl-carrier-protein] C-acyltransferase (decarboxylating) | Decanoyl-ACP + Malonyl-acyl-carrierprotein- -> CO2 + 3-oxododecanoyl-acp + ACP | cytosol | 2.3.1.179, 2.3.1.180, 2.3.1.41 | DMR_RS18805 and DMR_RS18790 | -
(3R)-3-Hydroxydodecanoyl-[acyl-carrier-protein]:NADP+ oxidoreductase | NADP + D-3-Hydroxydodecanoyl-[acp] <-> NADPH + 3-oxododecanoyl-acp | cytosol | 1.1.1.100, 2.3.1.85, 2.3.1.86 | DMR_RS17740 and DMR_RS18795 | -
Tetradecanoyl-[acyl-carrier protein]:malonyl-[acyl-carrier-protein] C-acyltransferase (decarboxylating) | Myristoyl-ACP + Malonyl-acyl-carrierprotein- -> CO2 + 3-oxohexadecanoyl-acp + ACP | cytosol | 2.3.1.179, 2.3.1.180, 2.3.1.41 | DMR_RS18805 and DMR_RS18790 | -
(3R)-3-Hydroxypalmitoyl-[acyl-carrier-protein]:NADP+ oxidoreductase | NADP + R-3-hydroxypalmitoyl-acyl-carrierprotein- <-> NADPH + 3-oxohexadecanoyl-acp | cytosol | 1.1.1.100, 2.3.1.85, 2.3.1.86 | DMR_RS17740 and DMR_RS18795 | -
Octanoyl-[acyl-carrier protein]:malonyl-[acyl-carrier-protein] C-acyltransferase (decarboxylating) | Octanoyl-ACP + Malonyl-acyl-carrierprotein- -> CO2 + 3-oxodecanoyl-acp + ACP | cytosol | 2.3.1.179, 2.3.1.180, 2.3.1.41 | DMR_RS18805 and DMR_RS18790 | -
(3R)-3-Hydroxydecanoyl-[acyl-carrier-protein]:NADP+ oxidoreductase | NADP + (R)-3-Hydroxydecanoyl-[acyl-carrier protein] <-> NADPH + H+ + 3-oxodecanoyl-acp | cytosol | 1.1.1.100, 2.3.1.85, 2.3.1.86 | DMR_RS17740 and DMR_RS18795 | -
Decanoyl-[acyl-carrier protein]:malonyl-CoA C-acyltransferase(decarboxylating, oxoacyl- and enoyl-reducing) | NADH + 2 H+ + (2E)-Decenoyl-[acp] -> NAD + Decanoyl-ACP | cytosol | 1.3.1.9, 2.3.1.86 | DMR_RS12600 | -
Butyryl-[acyl-carrier protein]:malonyl-CoA C-acyltransferase(decarboxylating, oxoacyl- and enoyl-reducing) | NADH + 2 H+ + But-2-enoyl-[acyl-carrier protein] -> NAD + Butyryl-ACP | cytosol | 1.3.1.9, 2.3.1.86 | DMR_RS12600 | -
rxn07579 | NADH + H+ + (2E)-Octadecenoyl-[acp] <-> NAD + Stearoyl-[acyl-carrier protein] | cytosol | 1.3.1.-, 1.3.1.9 | DMR_RS12600 | -
fatty-acid--CoA ligase (hexadecenoate), peroxisomal | ATP + CoA + hexadecenoate -> PPi + AMP + Hexadecenoyl-CoA | cytosol | - | DMR_RS22165 and DMR_RS09260 and DMR_RS04405 | -
Octanoyl-[acyl-carrier protein]:malonyl-CoA C-acyltransferase(decarboxylating, oxoacyl- and enoyl-reducing) | NADH + H+ + (2E)-Octenoyl-[acp] -> NAD + Octanoyl-ACP | cytosol | 1.3.1.9, 2.3.1.86 | DMR_RS12600 | -
Palmitate:CoA ligase (AMP-forming) | ATP + CoA + Palmitate -> PPi + AMP + H+ + Palmitoyl-CoA | cytosol | 6.2.1.3 | DMR_RS22165 and DMR_RS09260 and DMR_RS04405 | -
Hexadecanoyl-[acyl-carrier protein]:malonyl-CoA C-acyltransferase(decarboxylating, oxoacyl- and enoyl-reducing) | NADH + H+ + (2E)-Hexadecenoyl-[acp] -> NAD + hexadecanoyl-acp | cytosol | 1.3.1.9, 2.3.1.86 | DMR_RS12600 | -
Tetradecanoyl-[acyl-carrier protein]:malonyl-CoA C-acyltransferase(decarboxylating, oxoacyl- and enoyl-reducing) | NADH + 2 H+ + (2E)-Tetradecenoyl-[acp] -> NAD + Myristoyl-ACP | cytosol | 1.3.1.9, 2.3.1.86 | DMR_RS12600 | -
Hexanoyl-[acyl-carrier protein]:malonyl-CoA C-acyltransferase(decarboxylating, oxoacyl- and enoyl-reducing) | NADH + H+ + (2E)-Hexenoyl-[acp] -> NAD + Hexanoyl-ACP | cytosol | 1.3.1.9, 2.3.1.86 | DMR_RS12600 | -

Genes: DMR_RS18805, DMR_RS18790, DMR_RS05825, DMR_RS12600, DMR_RS11120, DMR_RS17740, DMR_RS18795, DMR_RS22165, DMR_RS09260, DMR_RS04405